Alginate biosynthesis in an organism or community that the file does not name
Subsystem of SRR9206344.asm1 (Gibbons-Lab/2021_microbiome_course_data), a genome-scale metabolic model of an organism or community that the file does not name. It holds 4 reactions and 2 genes.
The model file names no subsystems; reactions are grouped by the subsystem or pathway that their identifiers have in BiGG, VMH, KEGG or MetaCyc, so a group may be only a fragment of its pathway.

- GDP-D-mannose + H2O + 2 Nicotinamide adenine dinucleotide => GDP D mannuronate + 3 H+ + 2 Nicotinamide adenine dinucleotide - reduced in the cytosol. GDP mannose 6 dehydrogenase, encoded by k141_58_50.
- 5 GDP D mannuronate [cytosol] + H2O [cytosol] => 5 GDP [cytosol] + 5 H+ [periplasm] + Prealginate KT2440 beta 1 4 linked copolymers of beta D mannuronic acid 5 units [periplasm]. Prealginate biosynthesis from KT2440, no gene assigned.
- 5 Acetyl-CoA [cytosol] + Prealginate KT2440 beta 1 4 linked copolymers of beta D mannuronic acid 5 units [periplasm] => Alginate 5 units of D mannuronate completelly acetylated [periplasm] + 5 Coenzyme A [cytosol]. O Acetylation of Alginate  5 units   acetyl coa dependent, encoded by k141_51_162.
- Alginate 5 units of D mannuronate completelly acetylated [periplasm] => Alginate 5 units of D mannuronate completelly acetylated [extracellular space]. Alginate secretion  AlgE dependent, no gene assigned.

Genes: k141_51_162, k141_58_50